Carbon metabolism - Tenacibaculum pacificus
KEGG pathway tpac01200
Organism: Tenacibaculum pacificus (Prokaryotes > Bacteria > Bacteroidota > Tenacibaculum)
Genes are placed on KEGG's reference pathway by orthology. The organism may not use every step.
Class: Pathway map

Carbon metabolism is the most basic aspect of life. This map presents an overall view of central carbon metabolism, where the number of carbons is shown for each compound denoted by a circle, excluding a cofactor (CoA, CoM, THF, or THMPT) that is replaced by an asterisk. The map contains carbon utilization pathways of glycolysis (map00010), pentose phosphate pathway (map00030), and citrate cycle (map00020), and six known carbon fixation pathways (map00710 and map00720) as well as some pathways of methane metabolism (map00680). The six carbon fixation pathways are: (1) reductive pentose phosphate cycle (Calvin cycle) in plants and cyanobacteria that perform oxygenic photosynthesis, (2) reductive citrate cycle in photosynthetic green sulfur bacteria and some chemolithoautotrophs, (3) 3-hydroxypropionate bi-cycle in photosynthetic green nonsulfur bacteria, two variants of 4-hydroxybutyrate pathways in Crenarchaeota called (4) hydroxypropionate-hydroxybutyrate cycle and (5) dicarboxylate-hydroxybutyrate cycle, and (6) reductive acetyl-CoA pathway in methanogenic bacteria.

## Glycolysis, core module involving three-carbon compounds (module M00002, complete in this genome)
1) Glycerone phosphate <=> D-Glyceraldehyde 3-phosphate. D-Glyceraldehyde 3-phosphate <=> Glycerone phosphate (R01015, EC 5.3.1.1). Catalysed by triosephosphate isomerase (TIM): tpiA (PG913_09910).
2) D-Glyceraldehyde 3-phosphate <=> 3-Phospho-D-glyceroyl phosphate. D-Glyceraldehyde 3-phosphate + Orthophosphate + NAD+ <=> 3-Phospho-D-glyceroyl phosphate + NADH + H+ (R01061, EC 1.2.1.12). Catalysed by glyceraldehyde 3-phosphate dehydrogenase (phosphorylating): gap (PG913_04460), PG913_04840.
3) 3-Phospho-D-glyceroyl phosphate <=> 3-Phospho-D-glycerate. ATP + 3-Phospho-D-glycerate <=> ADP + 3-Phospho-D-glyceroyl phosphate (R01512, EC 2.7.2.3). Catalysed by phosphoglycerate kinase: PG913_00730.
4) 3-Phospho-D-glycerate <=> 2-Phospho-D-glycerate. 2-Phospho-D-glycerate <=> 3-Phospho-D-glycerate (R01518, EC 5.4.2.12). Catalysed by 2,3-bisphosphoglycerate-independent phosphoglycerate mutase: gpmI (PG913_01830).
5) 2-Phospho-D-glycerate <=> Phosphoenolpyruvate. 2-Phospho-D-glycerate <=> Phosphoenolpyruvate + H2O (R00658, EC 4.2.1.11). Catalysed by enolase 1/2/3: eno (PG913_09090).
6) Phosphoenolpyruvate => Pyruvate. ATP + Pyruvate <=> ADP + Phosphoenolpyruvate (R00200, EC 2.7.1.40). Catalysed by pyruvate kinase: pyk (PG913_11885).

## Pentose phosphate pathway, non-oxidative phase, fructose-6P => ribose-5P (module M00007, complete in this genome)
1) D-Fructose 6-phosphate + D-Glyceraldehyde 3-phosphate <=> D-Erythrose 4-phosphate + D-Xylulose 5-phosphate (R01067, EC 2.2.1.1). Catalysed by transketolase: PG913_05540, PG913_07040.
2) D-Erythrose 4-phosphate + D-Fructose 6-phosphate <=> Sedoheptulose 7-phosphate + D-Glyceraldehyde 3-phosphate. Sedoheptulose 7-phosphate + D-Glyceraldehyde 3-phosphate <=> D-Erythrose 4-phosphate + D-Fructose 6-phosphate (R08575, EC 2.2.1.2). Catalysed by transaldolase: fsa (PG913_04075).
3) Sedoheptulose 7-phosphate + D-Glyceraldehyde 3-phosphate <=> D-Ribose 5-phosphate + D-Xylulose 5-phosphate (R01641, EC 2.2.1.1). Catalysed by transketolase: PG913_05540, PG913_07040.
4) D-Xylulose 5-phosphate <=> D-Ribulose 5-phosphate. D-Ribulose 5-phosphate <=> D-Xylulose 5-phosphate (R01529, EC 5.1.3.1). Catalysed by ribulose-phosphate 3-epimerase: rpe (PG913_11115).
5) D-Ribulose 5-phosphate <=> D-Ribose 5-phosphate. D-Ribose 5-phosphate <=> D-Ribulose 5-phosphate (R01056, EC 5.3.1.6). Catalysed by ribose 5-phosphate isomerase B: rpiB (PG913_12815).

## Entner-Doudoroff pathway, glucose-6P => glyceraldehyde-3P + pyruvate (module M00008, complete in this genome)
1) beta-D-Glucose 6-phosphate => D-Glucono-1,5-lactone 6-phosphate. beta-D-Glucose 6-phosphate + NADP+ <=> D-Glucono-1,5-lactone 6-phosphate + NADPH + H+ (R02736, EC 1.1.1.363, 1.1.1.49). Catalysed by glucose-6-phosphate 1-dehydrogenase: zwf (PG913_01555).
2) D-Glucono-1,5-lactone 6-phosphate => 6-Phospho-D-gluconate. D-Glucono-1,5-lactone 6-phosphate + H2O <=> 6-Phospho-D-gluconate (R02035, EC 3.1.1.31). Catalysed by 6-phosphogluconolactonase: pgl (PG913_01550).
3) 6-Phospho-D-gluconate => 2-Dehydro-3-deoxy-6-phospho-D-gluconate. 6-Phospho-D-gluconate <=> 2-Dehydro-3-deoxy-6-phospho-D-gluconate + H2O (R02036, EC 4.2.1.12). Catalysed by phosphogluconate dehydratase: edd (PG913_01545).
4) 2-Dehydro-3-deoxy-6-phospho-D-gluconate <=> D-Glyceraldehyde 3-phosphate + Pyruvate (R05605, EC 4.1.2.14). Catalysed by 2-dehydro-3-deoxyphosphogluconate aldolase / (4S)-4-hydroxy-2-oxoglutarate aldolase: eda (PG913_01540).

## Glycine cleavage system (module M00621, complete in this genome)
1) Glycine + Lipoylprotein <=> [Protein]-S8-aminomethyldihydrolipoyllysine + CO2 (R03425, EC 1.4.4.2). Catalysed by glycine cleavage system P protein (glycine dehydrogenase): gcvP (PG913_03380).
2) [Protein]-S8-aminomethyldihydrolipoyllysine + Tetrahydrofolate <=> Dihydrolipoylprotein + 5,10-Methylenetetrahydrofolate + Ammonia (R04125, EC 2.1.2.10). Catalysed by glycine cleavage system T protein (aminomethyltransferase): gcvT (PG913_07435).
3) Dihydrolipoylprotein => Lipoylprotein. Dihydrolipoylprotein + NAD+ <=> Lipoylprotein + NADH + H+ (R03815, EC 1.8.1.4). Catalysed by dihydrolipoyl dehydrogenase: lpdA (PG913_04650), lpdA (PG913_10380).
4) From the substrate of step 2: Glycine + Tetrahydrofolate => Ammonia + 5,10-Methylenetetrahydrofolate. Glycine + Tetrahydrofolate + NAD+ <=> 5,10-Methylenetetrahydrofolate + Ammonia + CO2 + NADH + H+ (R01221, EC 1.4.1.27). Catalysed by glycine cleavage system P protein (glycine dehydrogenase): gcvP; dihydrolipoyl dehydrogenase: lpdA; glycine cleavage system T protein (aminomethyltransferase): gcvT; glycine cleavage system H protein: gcvH (PG913_00820).

## Citrate cycle, first carbon oxidation, oxaloacetate => 2-oxoglutarate (module M00010, complete in this genome)
1) Oxaloacetate + Acetyl-CoA <=> Citrate. Citrate + CoA <=> Acetyl-CoA + H2O + Oxaloacetate (R00351, EC 2.3.3.1). Catalysed by citrate synthase: PG913_09085.
2) Citrate => Isocitrate. Citrate <=> cis-Aconitate + H2O (R01325, EC 4.2.1.3). Catalysed by aconitate hydratase 2 / 2-methylisocitrate dehydratase: PG913_05480. Then: Isocitrate <=> cis-Aconitate + H2O (R01900, EC 4.2.1.3). Catalysed by aconitate hydratase 2 / 2-methylisocitrate dehydratase: PG913_05480. Alternatively: Citrate <=> Isocitrate (R01324, EC 4.2.1.3). Catalysed by aconitate hydratase 2 / 2-methylisocitrate dehydratase: PG913_05480.
3) Isocitrate => 2-Oxoglutarate. Isocitrate + NADP+ <=> Oxalosuccinate + NADPH + H+ (R01899, EC 1.1.1.42). Catalysed by isocitrate dehydrogenase: PG913_07900. Then: Oxalosuccinate <=> 2-Oxoglutarate + CO2 (R00268, EC 1.1.1.42). Catalysed by isocitrate dehydrogenase: PG913_07900. Alternatively: Isocitrate + NADP+ <=> 2-Oxoglutarate + CO2 + NADPH + H+ (R00267, EC 1.1.1.42). Catalysed by isocitrate dehydrogenase: PG913_07900.

## Phosphate acetyltransferase-acetate kinase pathway, acetyl-CoA => acetate (module M00579, complete in this genome)
1) Acetyl-CoA <=> Acetyl phosphate. Acetyl-CoA + Orthophosphate <=> CoA + Acetyl phosphate (R00230, EC 2.3.1.8). Catalysed by phosphate acetyltransferase: pta (PG913_02450).
2) Acetyl phosphate <=> Acetate. ATP + Acetate <=> ADP + Acetyl phosphate (R00315, EC 2.7.2.1). Catalysed by acetate kinase: PG913_02455.

## Reductive pentose phosphate cycle (Calvin cycle) (module M00165, partly present)
1) CO2 + D-Ribulose 1,5-bisphosphate => 3-Phospho-D-glycerate. Reaction R00024. No gene is listed for this step.
2) 3-Phospho-D-glycerate <=> 3-Phospho-D-glyceroyl phosphate. Reaction R01512 (PG913_00730), as in step 3 of module M00002.
3) 3-Phospho-D-glyceroyl phosphate <=> D-Glyceraldehyde 3-phosphate. Reaction R01061 (gap, PG913_04840), as in step 2 of module M00002.
4) D-Glyceraldehyde 3-phosphate <=> Glycerone phosphate. Reaction R01015 (tpiA), as in step 1 of module M00002.
5) D-Glyceraldehyde 3-phosphate + Glycerone phosphate <=> D-Fructose 1,6-bisphosphate. D-Fructose 1,6-bisphosphate <=> Glycerone phosphate + D-Glyceraldehyde 3-phosphate (R01068, EC 4.1.2.13). Catalysed by fructose-bisphosphate aldolase, class II: fbaA (PG913_02335).
6) D-Fructose 1,6-bisphosphate => D-Fructose 6-phosphate. D-Fructose 1,6-bisphosphate + H2O <=> D-Fructose 6-phosphate + Orthophosphate (R00762, EC 3.1.3.11). Catalysed by fructose-1,6-bisphosphatase I: fbp (PG913_12245).
7) D-Fructose 6-phosphate + D-Glyceraldehyde 3-phosphate <=> D-Erythrose 4-phosphate + D-Xylulose 5-phosphate. Reaction R01067 (PG913_05540, PG913_07040), as in step 1 of module M00007.
8) D-Erythrose 4-phosphate + Glycerone phosphate => Sedoheptulose 1,7-bisphosphate. Sedoheptulose 1,7-bisphosphate <=> Glycerone phosphate + D-Erythrose 4-phosphate (R01829, EC 4.1.2.13). Catalysed by fructose-bisphosphate aldolase, class II: fbaA.
9) From the product of step 7: D-Erythrose 4-phosphate + D-Fructose 6-phosphate <=> Sedoheptulose 7-phosphate + D-Glyceraldehyde 3-phosphate. Reaction R08575 (fsa), as in step 2 of module M00007.
10) From the product of step 8: Sedoheptulose 1,7-bisphosphate => Sedoheptulose 7-phosphate. Reaction R01845. No gene is listed for this step.
11) Sedoheptulose 7-phosphate + D-Glyceraldehyde 3-phosphate <=> D-Ribose 5-phosphate + D-Xylulose 5-phosphate. Reaction R01641 (PG913_05540, PG913_07040), as in step 3 of module M00007.
12) D-Ribose 5-phosphate <=> D-Ribulose 5-phosphate. Reaction R01056 (rpiB), as in step 5 of module M00007.
13) From the product of step 11: D-Xylulose 5-phosphate <=> D-Ribulose 5-phosphate. Reaction R01529 (rpe), as in step 4 of module M00007.
14) D-Ribulose 5-phosphate => D-Ribulose 1,5-bisphosphate. Reaction R01523. No gene is listed for this step.

## Pentose phosphate pathway (Pentose phosphate cycle) (module M00004, partly present)
1) beta-D-Glucose 6-phosphate => D-Glucono-1,5-lactone 6-phosphate. Reaction R02736 (zwf), as in step 1 of module M00008. Alternatively: beta-D-Glucose 6-phosphate + NAD+ <=> D-Glucono-1,5-lactone 6-phosphate + NADH + H+ (R10907, EC 1.1.1.363). Catalysed by glucose-6-phosphate 1-dehydrogenase: zwf.
2) D-Glucono-1,5-lactone 6-phosphate => 6-Phospho-D-gluconate. Reaction R02035 (pgl), as in step 2 of module M00008.
3) 6-Phospho-D-gluconate => D-Ribulose 5-phosphate. Reaction R01528 or R10221. No gene is listed for this step.
4) D-Ribulose 5-phosphate <=> D-Xylulose 5-phosphate. Reaction R01529 (rpe), as in step 4 of module M00007.
5) From the product of step 3: D-Ribulose 5-phosphate <=> D-Ribose 5-phosphate. Reaction R01056 (rpiB), as in step 5 of module M00007.
6) D-Ribose 5-phosphate + D-Xylulose 5-phosphate <=> Sedoheptulose 7-phosphate + D-Glyceraldehyde 3-phosphate. Reaction R01641 (PG913_05540, PG913_07040), as in step 3 of module M00007.
7) Sedoheptulose 7-phosphate + D-Glyceraldehyde 3-phosphate <=> D-Erythrose 4-phosphate + D-Fructose 6-phosphate. Reaction R08575 (fsa), as in step 2 of module M00007.
8) D-Erythrose 4-phosphate + D-Xylulose 5-phosphate <=> D-Fructose 6-phosphate + D-Glyceraldehyde 3-phosphate. Reaction R01067 (PG913_05540, PG913_07040), as in step 1 of module M00007.
9) D-Fructose 6-phosphate <=> alpha-D-Glucose 6-phosphate. alpha-D-Glucose 6-phosphate <=> D-Fructose 6-phosphate (R13199, EC 5.3.1.9). Catalysed by glucose-6-phosphate isomerase: pgi (PG913_00685).
10) alpha-D-Glucose 6-phosphate <=> beta-D-Glucose 6-phosphate (R02739, EC 5.3.1.9). Catalysed by glucose-6-phosphate isomerase: pgi.

## Citrate cycle (TCA cycle, Krebs cycle) (module M00009, partly present)
1) Acetyl-CoA + Oxaloacetate <=> Citrate. Reaction R00351 (PG913_09085), as in step 1 of module M00010.
2) Citrate => Isocitrate. Reaction R01325 (PG913_05480), as in step 2 of module M00010. Then: Reaction R01900 (PG913_05480), as in step 2 of module M00010. Alternatively: Reaction R01324 (PG913_05480), as in step 2 of module M00010.
3) Isocitrate => 2-Oxoglutarate. Reaction R01899 (PG913_07900), as in step 3 of module M00010. Then: Reaction R00268 (PG913_07900), as in step 3 of module M00010. Alternatively: Reaction R00267 (PG913_07900), as in step 3 of module M00010.
4) 2-Oxoglutarate + Enzyme N6-(lipoyl)lysine => [Dihydrolipoyllysine-residue succinyltransferase] S-succinyldihydrolipoyllysine. 2-Oxoglutarate + Thiamin diphosphate <=> 3-Carboxy-1-hydroxypropyl-ThPP + CO2 (R00621, EC 1.2.4.2). Catalysed by 2-oxoglutarate dehydrogenase E1 component: PG913_01260. Then: 3-Carboxy-1-hydroxypropyl-ThPP + Enzyme N6-(lipoyl)lysine <=> [Dihydrolipoyllysine-residue succinyltransferase] S-succinyldihydrolipoyllysine + Thiamin diphosphate (R03316, EC 1.2.4.2). Catalysed by 2-oxoglutarate dehydrogenase E1 component: PG913_01260. Alternatively: 2-Oxoglutarate + Enzyme N6-(lipoyl)lysine <=> [Dihydrolipoyllysine-residue succinyltransferase] S-succinyldihydrolipoyllysine + CO2 (R01700, EC 1.2.4.2). Catalysed by 2-oxoglutarate dehydrogenase E1 component: PG913_01260.
5) [Dihydrolipoyllysine-residue succinyltransferase] S-succinyldihydrolipoyllysine => Succinyl-CoA + Enzyme N6-(dihydrolipoyl)lysine. Succinyl-CoA + Enzyme N6-(dihydrolipoyl)lysine <=> CoA + [Dihydrolipoyllysine-residue succinyltransferase] S-succinyldihydrolipoyllysine (R02570, EC 2.3.1.61). Catalysed by 2-oxoglutarate dehydrogenase E2 component (dihydrolipoamide succinyltransferase): odhB (PG913_01265), PG913_07755.
6) Enzyme N6-(dihydrolipoyl)lysine => Enzyme N6-(lipoyl)lysine. Enzyme N6-(dihydrolipoyl)lysine + NAD+ <=> Enzyme N6-(lipoyl)lysine + NADH + H+ (R07618, EC 1.8.1.4). Catalysed by dihydrolipoyl dehydrogenase: lpdA.
7) Succinyl-CoA <=> Succinate. ATP + Succinate + CoA <=> ADP + Orthophosphate + Succinyl-CoA (R00405, EC 6.2.1.5). Catalysed by succinyl-CoA synthetase alpha subunit: sucD (PG913_05085); succinyl-CoA synthetase beta subunit: sucC (PG913_04160).
8) Succinate <=> Fumarate. Quinone + Succinate <=> Hydroquinone + Fumarate (R02164, EC 1.3.5.1). Catalysed by succinate dehydrogenase flavoprotein subunit: PG913_12630; succinate dehydrogenase iron-sulfur subunit: PG913_12635; succinate dehydrogenase cytochrome b subunit: PG913_12625.
9) Fumarate <=> (S)-Malate. Reaction R01082. No gene is listed for this step.
10) (S)-Malate <=> Oxaloacetate. (S)-Malate + NAD+ <=> Oxaloacetate + NADH + H+ (R00342, EC 1.1.1.37). Catalysed by malate dehydrogenase: mdh (PG913_10060).

## Serine biosynthesis, glycerate-3P => serine (module M00020, partly present)
1) 3-Phospho-D-glycerate => 3-Phosphonooxypyruvate. 3-Phospho-D-glycerate + NAD+ <=> 3-Phosphonooxypyruvate + NADH + H+ (R01513, EC 1.1.1.95). Catalysed by D-3-phosphoglycerate dehydrogenase / 2-oxoglutarate reductase: PG913_01210, serA (PG913_03390), PG913_06995.
2) 3-Phosphonooxypyruvate => O-Phospho-L-serine. O-Phospho-L-serine + 2-Oxoglutarate <=> 3-Phosphonooxypyruvate + L-Glutamate (R04173, EC 2.6.1.52). Catalysed by phosphoserine aminotransferase: serC (PG913_06990).
3) O-Phospho-L-serine => L-Serine. Reaction R00582. No gene is listed for this step.

## Propanoyl-CoA metabolism, propanoyl-CoA => succinyl-CoA (module M00741, partly present)
1) Propanoyl-CoA => (S)-Methylmalonyl-CoA. Reaction R01859. No gene is listed for this step.
2) (S)-Methylmalonyl-CoA => (R)-Methylmalonyl-CoA. (R)-Methylmalonyl-CoA <=> (S)-Methylmalonyl-CoA (R02765, EC 5.1.99.1). Catalysed by methylmalonyl-CoA/ethylmalonyl-CoA epimerase: mce (PG913_01645).
3) (R)-Methylmalonyl-CoA <=> Succinyl-CoA (R00833, EC 5.4.99.2). Catalysed by methylmalonyl-CoA mutase: PG913_02720.

## Further reactions
- Acetyl-CoA => Malonyl-CoA. ATP + Acetyl-CoA + HCO3- <=> ADP + Orthophosphate + Malonyl-CoA (R00742, EC 6.4.1.2). Catalysed by acetyl-CoA carboxylase, biotin carboxylase subunit: accC (PG913_01480); acetyl-CoA carboxylase carboxyl transferase subunit alpha: PG913_06660; acetyl-CoA carboxylase carboxyl transferase subunit beta: accD (PG913_02330); acetyl-CoA carboxylase biotin carboxyl carrier protein: accB (PG913_01485).
- Crotonoyl-CoA <=> (S)-3-Hydroxybutanoyl-CoA. (S)-3-Hydroxybutanoyl-CoA <=> Crotonoyl-CoA + H2O (R03026, EC 4.2.1.150). Catalysed by short-chain-enoyl-CoA hydratase: PG913_00560.
- (S)-3-Hydroxybutanoyl-CoA <=> Acetoacetyl-CoA. (S)-3-Hydroxybutanoyl-CoA + NAD+ <=> Acetoacetyl-CoA + NADH + H+ (R01975, EC 1.1.1.35). Catalysed by 3-hydroxyacyl-CoA dehydrogenase: PG913_02880.
- Acetoacetyl-CoA <=> Acetyl-CoA. 2 Acetyl-CoA <=> CoA + Acetoacetyl-CoA (R00238, EC 2.3.1.9). Catalysed by acetyl-CoA C-acetyltransferase: PG913_10140.
- (2S)-Ethylmalonyl-CoA <=> (2R)-Ethylmalonyl-CoA (R09979, EC 5.1.99.1). Catalysed by methylmalonyl-CoA/ethylmalonyl-CoA epimerase: mce.
- Glycine => L-Serine. 5,10-Methylenetetrahydrofolate + Glycine + H2O <=> Tetrahydrofolate + L-Serine (R00945, EC 2.1.2.1). Catalysed by glycine hydroxymethyltransferase: PG913_05580.
- Coenzyme M 7-mercaptoheptanoylthreonine-phosphate heterodisulfide => Coenzyme B + Coenzyme M. Coenzyme M 7-mercaptoheptanoylthreonine-phosphate heterodisulfide + Dihydromethanophenazine <=> Coenzyme B + Coenzyme M + Methanophenazine (R04540, EC 1.8.98.1). Catalysed by heterodisulfide reductase subunit D: PG913_04495.
- Acetate => Acetyl-CoA. ATP + Acetate + CoA <=> AMP + Diphosphate + Acetyl-CoA (R00235, EC 6.2.1.1). Catalysed by acetyl-CoA synthetase: acs (PG913_03805).
- Formate + Tetrahydrofolate => 10-Formyltetrahydrofolate. Tetrahydrofolate + Formate + ATP <=> ADP + Orthophosphate + 10-Formyltetrahydrofolate (R00943, EC 6.3.4.3). Catalysed by formate--tetrahydrofolate ligase: PG913_10775.
- 10-Formyltetrahydrofolate => 5,10-Methenyltetrahydrofolate. 5,10-Methenyltetrahydrofolate + H2O <=> 10-Formyltetrahydrofolate + H+ (R01655, EC 3.5.4.9). Catalysed by methylenetetrahydrofolate dehydrogenase (NADP+) / methenyltetrahydrofolate cyclohydrolase: folD (PG913_05295).
- 5,10-Methenyltetrahydrofolate => 5,10-Methylenetetrahydrofolate. 5,10-Methylenetetrahydrofolate + NADP+ <=> 5,10-Methenyltetrahydrofolate + NADPH (R01220, EC 1.5.1.5). Catalysed by methylenetetrahydrofolate dehydrogenase (NADP+) / methenyltetrahydrofolate cyclohydrolase: folD.
- 5,10-Methylenetetrahydrofolate => 5-Methyltetrahydrofolate. 5-Methyltetrahydrofolate + NAD+ <=> 5,10-Methylenetetrahydrofolate + NADH + H+ (R07168, EC 1.5.1.54). Catalysed by methylenetetrahydrofolate reductase (NADH): metF (PG913_07185).
- Oxaloacetate => Phosphoenolpyruvate. ATP + Oxaloacetate <=> ADP + Phosphoenolpyruvate + CO2 (R00341, EC 4.1.1.49). Catalysed by phosphoenolpyruvate carboxykinase (ATP): pckA (PG913_10600).
- (S)-Malate <=> Pyruvate + CO2. (S)-Malate + NADP+ <=> Pyruvate + CO2 + NADPH + H+ (R00216, EC 1.1.1.40). Catalysed by malate dehydrogenase (oxaloacetate-decarboxylating)(NADP+): PG913_00805.
- L-Serine => O-Acetyl-L-serine. L-Serine + Acetyl-CoA <=> O-Acetyl-L-serine + CoA (R00586, EC 2.3.1.30). Catalysed by serine O-acetyltransferase: PG913_07205.
- D-Ribose 5-phosphate <=> 5-Phospho-alpha-D-ribose 1-diphosphate. ATP + D-Ribose 5-phosphate <=> AMP + 5-Phospho-alpha-D-ribose 1-diphosphate (R01049, EC 2.7.6.1). Catalysed by ribose-phosphate pyrophosphokinase: PG913_00320, PG913_02965.
- (Z)-But-2-ene-1,2,3-tricarboxylate <=> (2S,3R)-3-Hydroxybutane-1,2,3-tricarboxylate. (2S,3R)-3-Hydroxybutane-1,2,3-tricarboxylate <=> (Z)-But-2-ene-1,2,3-tricarboxylate + H2O (R04425, EC 4.2.1.99). Catalysed by aconitate hydratase 2 / 2-methylisocitrate dehydratase: PG913_05480.
- Pyruvate => Acetyl-CoA. Pyruvate + CoA + NAD+ <=> Acetyl-CoA + CO2 + NADH + H+ (R00209, EC 1.2.1.104). Catalysed by pyruvate dehydrogenase E1 component subunit alpha: pdhA (PG913_10215); pyruvate dehydrogenase E1 component subunit beta: PG913_11395; dihydrolipoyl dehydrogenase: lpdA; pyruvate dehydrogenase E2 component (dihydrolipoyllysine-residue acetyltransferase): PG913_10220.
- Crotonoyl-CoA => Butanoyl-CoA. Butanoyl-CoA + NAD+ <=> Crotonoyl-CoA + NADH + H+ (R01171, EC 1.3.1.44). Catalysed by enoyl-[acyl-carrier protein] reductase / trans-2-enoyl-CoA reductase (NAD+): PG913_03905.
- (S)-3-Hydroxybutanoyl-CoA <=> Acetoacetyl-CoA. (S)-3-Hydroxybutanoyl-CoA + NADP+ <=> Acetoacetyl-CoA + NADPH + H+ (R01976, EC 1.1.1.157). Catalysed by 3-hydroxybutyryl-CoA dehydrogenase: PG913_06110.
- 2-Oxoglutarate => Succinyl-CoA. 2-Oxoglutarate + CoA + NAD+ <=> Succinyl-CoA + CO2 + NADH + H+ (R08549, EC 1.2.1.105). Catalysed by 2-oxoglutarate dehydrogenase E1 component: PG913_01260; dihydrolipoyl dehydrogenase: lpdA; 2-oxoglutarate dehydrogenase E2 component (dihydrolipoamide succinyltransferase): odhB, PG913_07755.
- alpha-D-Glucose 6-phosphate <=> beta-D-Fructose 6-phosphate (R02740, EC 5.3.1.9). Catalysed by glucose-6-phosphate isomerase: pgi.
- L-Serine => Ammonia + Pyruvate. L-Serine <=> Pyruvate + Ammonia (R00220, EC 4.3.1.17, 4.3.1.19). Catalysed by L-serine dehydratase: PG913_04440; threonine dehydratase: ilvA (PG913_07135).

## Modules complete in this genome
- Citrate cycle, first carbon oxidation, oxaloacetate => 2-oxoglutarate (M00010)
- Glycolysis, core module involving three-carbon compounds (M00002)
- PRPP biosynthesis, ribose-5P => PRPP (M00005)
- Pentose phosphate pathway, non-oxidative phase, fructose-6P => ribose-5P (M00007)
- Entner-Doudoroff pathway, glucose-6P => glyceraldehyde-3P + pyruvate (M00008)
- Glycine cleavage system (M00621)
- Phosphate acetyltransferase-acetate kinase pathway, acetyl-CoA => acetate (M00579)
- Pyruvate oxidation, pyruvate => acetyl-CoA (M00307)
